A KEGG organism pathway
Organism: Acetobacter ghanensis (Prokaryotes > Bacteria > Alphaproteobacteria > Acetobacter)
Projected from a reference pathway through KEGG orthologs, so not all of it need apply to this organism.
Only part of this genome's gene assignments is listed here.

## Reactions
- 3-(Imidazol-4-yl)-2-oxopropyl phosphate <=> L-Histidinol phosphate. L-Histidinol phosphate + 2-Oxoglutarate <=> 3-(Imidazol-4-yl)-2-oxopropyl phosphate + L-Glutamate (R03243, EC 2.6.1.9). Catalysed by histidinol-phosphate aminotransferase: hisC (AGA_953).
- L-Glutamate <=> L-Glutamyl-tRNA(Glu). tRNA(Glu) + L-Glutamate + ATP <=> L-Glutamyl-tRNA(Glu) + Diphosphate + AMP (R05578, EC 6.1.1.17). Catalysed by glutamyl-tRNA synthetase: gltX (AGA_1257), gltX (AGA_2277).
- Glycine <=> Ammonia. Glycine + Tetrahydrofolate + NAD+ <=> 5,10-Methylenetetrahydrofolate + Ammonia + CO2 + NADH + H+ (R01221, EC 1.4.1.27). Catalysed by glycine cleavage system T protein (aminomethyltransferase): gcvT (AGA_2629).
- GTP <=> 2,5-Diamino-6-(5-phospho-D-ribosylamino)pyrimidin-4(3H)-one. GTP + 4 H2O <=> Formate + 2,5-Diamino-6-(5-phospho-D-ribosylamino)pyrimidin-4(3H)-one + 2 Orthophosphate (R00425, EC 3.5.4.25). Catalysed by 3,4-dihydroxy 2-butanone 4-phosphate synthase / GTP cyclohydrolase II: AGA_2221.
- D-Ribulose 5-phosphate <=> L-3,4-Dihydroxybutan-2-one 4-phosphate. D-Ribulose 5-phosphate <=> L-3,4-Dihydroxybutan-2-one 4-phosphate + Formate (R07281, EC 4.1.99.12). Catalysed by 3,4-dihydroxy 2-butanone 4-phosphate synthase / GTP cyclohydrolase II: AGA_2221.
- 6,7-Dimethyl-8-(D-ribityl)lumazine <=> Riboflavin. 2 6,7-Dimethyl-8-(D-ribityl)lumazine <=> Riboflavin + 5-Amino-6-(1-D-ribitylamino)uracil (R00066, EC 2.5.1.9). Catalysed by riboflavin synthase: ribE (AGA_2222).
- 2-C-Methyl-D-erythritol 2,4-cyclodiphosphate <=> 1-Hydroxy-2-methyl-2-butenyl 4-diphosphate. 2-C-Methyl-D-erythritol 2,4-cyclodiphosphate + 2 Reduced ferredoxin <=> 1-Hydroxy-2-methyl-2-butenyl 4-diphosphate + H2O + 2 Oxidized ferredoxin (R08689, EC 1.17.7.1). Catalysed by (E)-4-hydroxy-3-methylbut-2-enyl-diphosphate synthase: ispG (AGA_1600).
- 2-C-Methyl-D-erythritol 2,4-cyclodiphosphate <=> 1-Hydroxy-2-methyl-2-butenyl 4-diphosphate. 1-Hydroxy-2-methyl-2-butenyl 4-diphosphate + H2O + Oxidized flavodoxin <=> 2-C-Methyl-D-erythritol 2,4-cyclodiphosphate + Reduced flavodoxin (R10859, EC 1.17.7.3). Catalysed by (E)-4-hydroxy-3-methylbut-2-enyl-diphosphate synthase: ispG.
- Anthraniloyl-CoA <=> 2-Methylquinolin-4-ol. Anthraniloyl-CoA + 2 Malonyl-CoA <=> 2-Methylquinolin-4-ol + 3 CO2 + 3 CoA (R12049, EC 2.3.1.-). Catalysed by acyl carrier protein: acpP (AGA_1657).
- L-Methionine <=> S-Adenosyl-L-methionine. Orthophosphate + Diphosphate + S-Adenosyl-L-methionine <=> ATP + L-Methionine + H2O (R00177, EC 2.5.1.6). Catalysed by S-adenosylmethionine synthetase: metK (AGA_808).
- (2S,4S)-4-Hydroxy-2,3,4,5-tetrahydrodipicolinate <=> 2,3,4,5-Tetrahydrodipicolinate. 2,3,4,5-Tetrahydrodipicolinate + NAD+ + H2O <=> (2S,4S)-4-Hydroxy-2,3,4,5-tetrahydrodipicolinate + NADH + H+ (R04198, EC 1.17.1.8). Catalysed by 4-hydroxy-tetrahydrodipicolinate reductase: dapB (AGA_807).
- (2S,4S)-4-Hydroxy-2,3,4,5-tetrahydrodipicolinate <=> 2,3,4,5-Tetrahydrodipicolinate. 2,3,4,5-Tetrahydrodipicolinate + NADP+ + H2O <=> (2S,4S)-4-Hydroxy-2,3,4,5-tetrahydrodipicolinate + NADPH + H+ (R04199, EC 1.17.1.8). Catalysed by 4-hydroxy-tetrahydrodipicolinate reductase: dapB.
- Ammonia <=> L-Glutamine. ATP + L-Glutamate + Ammonia <=> ADP + Orthophosphate + L-Glutamine (R00253, EC 6.3.1.2). Catalysed by glutamine synthetase: glnA (AGA_1126).
- L-Glutamine <=> Carbamoyl phosphate. 2 ATP + L-Glutamine + HCO3- + H2O <=> 2 ADP + Orthophosphate + L-Glutamate + Carbamoyl phosphate (R00575, EC 6.3.5.5). Catalysed by carbamoyl-phosphate synthase large subunit: carB (AGA_1450).
- L-Citrulline <=> N-(L-Arginino)succinate. ATP + L-Citrulline + L-Aspartate <=> AMP + Diphosphate + N-(L-Arginino)succinate (R01954, EC 6.3.4.5). Catalysed by argininosuccinate synthase: AGA_1782.
- Phenylpyruvate <=> L-Phenylalanine. L-Phenylalanine + 2-Oxoglutarate <=> Phenylpyruvate + L-Glutamate (R00694, EC 2.6.1.9). Catalysed by histidinol-phosphate aminotransferase: hisC.
- (2R,3S)-3-Isopropylmalate <=> (2S)-2-Isopropyl-3-oxosuccinate. (2R,3S)-3-Isopropylmalate + NAD+ <=> (2S)-2-Isopropyl-3-oxosuccinate + NADH + H+ (R04426, EC 1.1.1.85). Catalysed by 3-isopropylmalate dehydrogenase: leuB (AGA_2115).
- L-Glutamate + L-Cysteine => gamma-L-Glutamyl-L-cysteine. ATP + L-Glutamate + L-Cysteine <=> ADP + Orthophosphate + gamma-L-Glutamyl-L-cysteine (R00894, EC 6.3.2.2). Catalysed by glutamate---cysteine ligase: gsh1 (AGA_2131).
- Acetyl-CoA <=> Malonyl-CoA. ATP + Acetyl-CoA + HCO3- <=> ADP + Orthophosphate + Malonyl-CoA (R00742, EC 6.4.1.2). Catalysed by acetyl-CoA carboxylase, biotin carboxylase subunit: accC (AGA_296).
- Acetate <=> Acetyl-CoA. ATP + Acetate + CoA <=> AMP + Diphosphate + Acetyl-CoA (R00235, EC 6.2.1.1). Catalysed by acetyl-CoA synthetase: acs (AGA_1205), acsA (AGA_2575).
- Pyruvate <=> Phosphoenolpyruvate. ATP + Pyruvate <=> ADP + Phosphoenolpyruvate (R00200, EC 2.7.1.40). Catalysed by pyruvate kinase: pykA (AGA_1114).
- L-Tyrosine <=> 3-(4-Hydroxyphenyl)pyruvate. L-Tyrosine + 2-Oxoglutarate <=> 3-(4-Hydroxyphenyl)pyruvate + L-Glutamate (R00734, EC 2.6.1.9). Catalysed by histidinol-phosphate aminotransferase: hisC.
- L-Serine <=> Pyruvate. L-Serine <=> Pyruvate + Ammonia (R00220, EC 4.3.1.19). Catalysed by threonine dehydratase: ilvA (AGA_1448).
- L-Homocysteine <=> L-Methionine. 5-Methyltetrahydropteroyltri-L-glutamate + L-Homocysteine <=> Tetrahydropteroyltri-L-glutamate + L-Methionine (R04405, EC 2.1.1.14). Catalysed by 5-methyltetrahydropteroyltriglutamate--homocysteine methyltransferase: metE (AGA_1P47).
- Ammonia <=> L-Glutamine. L-Glutamine + H2O <=> L-Glutamate + Ammonia (R00256, EC 6.3.5.5). Catalysed by carbamoyl-phosphate synthase large subunit: carB.
- L-Proline <=> (S)-1-Pyrroline-5-carboxylate. L-Proline + Quinone <=> (S)-1-Pyrroline-5-carboxylate + Hydroquinone (R01253, EC 1.5.5.2). Catalysed by RHH-type transcriptional regulator, proline utilization regulon repressor / proline dehydrogenase / delta 1-pyrroline-5-carboxylate dehydrogenase: putA (AGA_1201).
- ADP <=> ATP. ATP + NDP <=> ADP + Nucleoside triphosphate (R00331, EC 2.7.4.6). Catalysed by nucleoside-diphosphate kinase: ndk (AGA_2324).
- D-Ribose 5-phosphate <=> 5-Phospho-alpha-D-ribose 1-diphosphate. ATP + D-Ribose 5-phosphate <=> AMP + 5-Phospho-alpha-D-ribose 1-diphosphate (R01049, EC 2.7.6.1). Catalysed by ribose-phosphate pyrophosphokinase: prs (AGA_2517).
- (S)-Malate <=> Fumarate. (S)-Malate <=> Fumarate + H2O (R01082, EC 4.2.1.2). Catalysed by fumarate hydratase, class II: fumC (AGA_1788).
- D-Glucose 1-phosphate <=> alpha-D-Glucose 6-phosphate (R00959, EC 5.4.2.2). Catalysed by phosphoglucomutase: pgm (AGA_1874).
- 6-Phospho-D-gluconate <=> D-Ribulose 5-phosphate. 6-Phospho-D-gluconate + NADP+ <=> D-Ribulose 5-phosphate + CO2 + NADPH + H+ (R01528, EC 1.1.1.44). Catalysed by 6-phosphogluconate dehydrogenase: gnd (AGA_949).
- 6-Phospho-D-gluconate <=> D-Ribulose 5-phosphate. 6-Phospho-D-gluconate + NAD+ <=> D-Ribulose 5-phosphate + CO2 + NADH + H+ (R10221, EC 1.1.1.343). Catalysed by 6-phosphogluconate dehydrogenase: gnd.
- D-Glucose 1-phosphate <=> D-Glucose 6-phosphate (R08639, EC 5.4.2.2). Catalysed by phosphoglucomutase: pgm.
- D-Glucono-1,5-lactone <=> D-Gluconic acid. D-Glucono-1,5-lactone + H2O <=> D-Gluconic acid (R01519, EC 3.1.1.17). Catalysed by gluconolactonase: AGA_1115.
- 1D-myo-Inositol 3-phosphate <=> myo-Inositol. 1D-myo-Inositol 3-phosphate + H2O <=> myo-Inositol + Orthophosphate (R01187, EC 3.1.3.25). Catalysed by myo-inositol-1(or 4)-monophosphatase: suhB (AGA_2178).
- Succinate <=> Succinyl-CoA. Succinyl-CoA + Acetate <=> Acetyl-CoA + Succinate (R10343, EC 2.8.3.18). Catalysed by succinyl-CoA:acetate CoA-transferase: aarC (AGA_1545).
- L-Threonine <=> 2-Oxobutanoate. L-Threonine <=> 2-Oxobutanoate + Ammonia (R00996, EC 4.3.1.19). Catalysed by threonine dehydratase: ilvA.
- Sulfate <=> Adenylyl sulfate. ATP + Sulfate <=> Diphosphate + Adenylyl sulfate (R00529, EC 2.7.7.4). Catalysed by sulfate adenylyltransferase subunit 2: cysD (AGA_1641).
- Ethanol <=> Acetaldehyde. Ethanol + NAD+ <=> Acetaldehyde + NADH + H+ (R00754, EC 1.1.1.1). Catalysed by S-(hydroxymethyl)glutathione dehydrogenase / alcohol dehydrogenase: frmA (AGA_1745), adhC (AGA_1P118), adhC (AGA_1P166).
- 5'-Phosphoribosyl-N-formylglycinamide <=> 2-(Formamido)-N1-(5'-phosphoribosyl)acetamidine. ATP + 5'-Phosphoribosyl-N-formylglycinamide + L-Glutamine + H2O <=> ADP + Orthophosphate + 2-(Formamido)-N1-(5'-phosphoribosyl)acetamidine + L-Glutamate (R04463, EC 6.3.5.3). Catalysed by phosphoribosylformylglycinamidine synthase subunit PurL: purL (AGA_1682).
- 2-(Formamido)-N1-(5'-phosphoribosyl)acetamidine <=> Aminoimidazole ribotide. ATP + 2-(Formamido)-N1-(5'-phosphoribosyl)acetamidine <=> ADP + Orthophosphate + Aminoimidazole ribotide (R04208, EC 6.3.3.1). Catalysed by phosphoribosylformylglycinamidine cyclo-ligase: purM (AGA_1332).
- 1-(5'-Phosphoribosyl)-5-amino-4-(N-succinocarboxamide)-imidazole <=> 1-(5'-Phosphoribosyl)-5-amino-4-imidazolecarboxamide. 1-(5'-Phosphoribosyl)-5-amino-4-(N-succinocarboxamide)-imidazole <=> Fumarate + 1-(5'-Phosphoribosyl)-5-amino-4-imidazolecarboxamide (R04559, EC 4.3.2.2). Catalysed by adenylosuccinate lyase: purB (AGA_1687).

This pathway is Biosynthesis of secondary metabolites - Acetobacter ghanensis.
KEGG pathway aghn01110
Class: Pathway map
